Glyoxylate and dicarboxylate metabolism in Marinovum algicola DG 898
Subsystem of KBase model GCF_001046955.1, a genome-scale metabolic model of Marinovum algicola DG 898. It holds 14 reactions and 28 genes.
The model file names no subsystems; reactions are grouped by the subsystem or pathway that their identifiers have in BiGG, VMH, KEGG or MetaCyc, so a group may be only a fragment of its pathway.

1. (3R)-3-Hydroxybutanoyl-CoA hydro-lyase (rxn02168_c0), EC 4.2.1.55
   (R)-3-Hydroxybutanoyl-CoA <-> H2O + Crotonyl-CoA  (cytosol)
   Genes: MALG_RS03765

2. (R)-Glycerate:NAD+ oxidoreductase (rxn01280_c0), EC 1.1.1.60
   NAD + Glycerate <-> NADH + H+ + Tartronate semialdehyde  (cytosol)
   Genes: MALG_RS07145

3. hydroxypyruvate aldose-ketose-isomerase (rxn01015_c0), EC 5.3.1.22
   Hydroxypyruvate <-> Tartronate semialdehyde  (cytosol)
   Genes: MALG_RS09760

4. (R)-Glycerate:NADP+ oxidoreductase (rxn01281_c0), EC 1.1.1.60
   NADP + Glycerate <-> NADPH + H+ + Tartronate semialdehyde  (cytosol)
   Genes: MALG_RS07145

5. hydrogen-peroxide:hydrogen-peroxide oxidoreductase (rxn00006_c0), EC 1.11.1.21, 1.11.1.6
   2 H2O2 -> 2 H2O + O2  (cytosol)
   Genes: MALG_RS06205 and MALG_RS15295

6. 4-hydroxy-2-oxoglutarate glyoxylate-lyase (pyruvate-forming) (rxn00328_c0), EC 4.1.3.16, 4.1.3.42
   4-Hydroxy-2-oxoglutarate <-> Pyruvate + Glyoxalate  (cytosol)
   Genes: MALG_RS09895 and MALG_RS24210

7. Glycolate:NADP+ oxidoreductase (rxn00324_c0), EC 1.1.1.26, 1.1.1.79
   NADP + Glycolate <-> NADPH + Glyoxalate + H+  (cytosol)
   Genes: MALG_RS13385

8. Glycolate:NAD+ oxidoreductase (rxn00512_c0), EC 1.1.1.26, 1.1.1.29, 1.1.99.14
   NAD + Glycolate <-> NADH + Glyoxalate + H+  (cytosol)
   Genes: MALG_RS13385

9. aldehyde dehydrogenase (glyoxylate, NAD) (rxn05734_c0)
   H2O + NAD + Glyoxalate <-> NADH + 2 H+ + Oxalate  (cytosol)
   Genes: MALG_RS05620 and MALG_RS03760 and MALG_RS00310 and MALG_RS23460 and MALG_RS18675 and MALG_RS23630 and MALG_RS21585 and MALG_RS23940 and MALG_RS01895 and MALG_RS04655 and MALG_RS03700 and MALG_RS16830 and MALG_RS16940 and MALG_RS09745

10. 10-Formyltetrahydrofolate amidohydrolase (rxn00691_c0), EC 3.5.1.10
   H2O + 10-Formyltetrahydrofolate -> Formate + H+ + Tetrahydrofolate  (cytosol)
   Genes: MALG_RS09750 and MALG_RS20720

11. Formate:NAD+ oxidoreductase (rxn00371_c0), EC 1.17.1.9, 1.2.1.2
   NAD + Formate -> NADH + CO2  (cytosol)
   Genes: MALG_RS13800

12. 2-Phosphoglycolate phosphohydrolase (rxn00980_c0), EC 3.1.3.18
   H2O + 2-Phosphoglycolate -> Phosphate + Glycolate  (cytosol)
   Genes: MALG_RS11640 and MALG_RS01875

13. Glycolate:oxygen 2-oxidoreductase (rxn00333_c0), EC 1.1.3.15
   O2 + Glycolate -> H2O2 + Glyoxalate  (cytosol)
   Genes: MALG_RS17395

14. glycolaldehyde:NAD+ oxidoreductase (rxn00979_c0), EC 1.2.1.21
   H2O + NAD + Glycolaldehyde -> NADH + 2 H+ + Glycolate  (cytosol)